Cardiolipin Biosynthesis CL(i-14:0/22:0/22:0/24:0) (SMP0253373, PW255141)

Organism: Homo sapiens
Category: Metabolite Pathway / Metabolic

Description:
Cardiolipin (CL) is an important component of the inner mitochondrial membrane where it constitutes about 20% of the total lipid composition. It is essential for the optimal function of numerous enzymes that are involved in mitochondrial energy metabolism (Wikipedia). Cardiolipin biosynthesis occurs mainly in the mitochondria, but there also exists an alternative synthesis route for CDP-diacylglycerol that takes place in the endoplasmic reticulum. This second route may supplement this pathway. All membrane-localized enzymes are coloured dark green in the image. First, dihydroxyacetone phosphate (or glycerone phosphate) from glycolysis is used by the cytosolic enzyme glycerol-3-phosphate dehydrogenase [NAD(+)] to synthesize sn-glycerol 3-phosphate. Second, the mitochondrial outer membrane enzyme glycerol-3-phosphate acyltransferase esterifies an acyl-group to the sn-1 position of sn-glycerol 3-phosphate to form 1-acyl-sn-glycerol 3-phosphate (lysophosphatidic acid or LPA). Third, the enzyme 1-acyl-sn-glycerol-3-phosphate acyltransferase converts LPA into phosphatidic acid (PA or 1,2-diacyl-sn-glycerol 3-phosphate) by esterifying an acyl-group to the sn-2 position of the glycerol backbone. PA is then transferred to the inner mitochondrial membrane to continue cardiolipin synthesis. Fourth, magnesium-dependent phosphatidate cytidylyltransferase catalyzes the conversion of PA into CDP-diacylglycerol. Fifth, CDP-diacylglycerol--glycerol-3-phosphate 3-phosphatidyltransferase synthesizes phosphatidylglycerophosphate (PGP). Sixth, phosphatidylglycerophosphatase and protein-tyrosine phosphatase dephosphorylates PGP to form phosphatidylglycerol (PG). Last, cardiolipin synthase catalyzes the synthesis of cardiolipin by transferring a phosphatidyl group from a second CDP-diacylglycerol to PG. It requires a divalent metal cation cofactor.

Reactions among these elements:
1. Dihydroxyacetone phosphate + NADH => Glycerol 3-phosphate + NAD; enzyme: Glycerol-3-phosphate dehydrogenase [NAD(+)], cytoplasmic (GPD1)
2. Isotetradecanoyl-CoA + Glycerol 3-phosphate => Coenzyme A + LysoPA(i-14:0/0:0); enzyme: Glycerol-3-phosphate acyltransferase (GPAM)

Proteins:
Glycerol-3-phosphate dehydrogenase [NAD(+)], cytoplasmic (GPD1, P21695); 1-Acyl-sn-glycerol-3-phosphate acyltransferase epsilon (AGPAT5, Q9NUQ2); Phosphatidate cytidylyltransferase 2 (CDS2, O95674); CDP-diacylglycerol--glycerol-3-phosphate 3-phosphatidyltransferase, mitochondrial (PGS1, Q32NB8); Phosphatidylglycerophosphatase and protein-tyrosine phosphatase 1 (PTPMT1, Q8WUK0); Cardiolipin synthase (CRLS1, Q9UJA2); Glycerol-3-phosphate acyltransferase

Genes in the diagram:
GPAM

Metabolites:
CDP-DG(22:0/24:0); Coenzyme A; Cytidine monophosphate; Cytidine triphosphate; Dihydroxyacetone phosphate; Docosanoyl-CoA; Glycerol 3-phosphate; Hydrogen Ion; Isotetradecanoyl-CoA; LysoPA(i-14:0/0:0); NAD; NADH; PG(16:0/16:0); Phosphate; Pyrophosphate; Water

References:
PMID 16678169, PMID 21173190, PMID 22409430, PMID 16460752, PMID 24549054, PMID 7772607, PMID 14702039, PMID 17974005